One subsystem of Mus musculus (SchroederLabWSU/ecMMU1868-TPS), a genome-scale metabolic model of Mus musculus: 82 reactions and 34 genes.

1. 2-Aminoacrylate sulfotransferase
   2-Aminoacrylic Acid + NADPH + 3'-Phosphoadenylyl Sulfate + 13.1661 prot_D3Z2P8 => L-Cysteic Acid + NADP+ + Adenosine 3,5-Bismonophosphate  (cytoplasm)
   Genes: Sult1a1

2. L-Cysteate:2-oxoglutarate aminotransferase, EC 2.6.1.1
   L-Cysteic Acid + 2-Oxoglutarate + 0.0398965 prot_P05201 => 3-Sulfonatopyruvate + L-Glutamate  (cytoplasm)
   Genes: Got1

3. L-Cysteate:2-oxoglutarate aminotransferase (reversible), EC 2.6.1.1
   3-Sulfonatopyruvate + L-Glutamate + 0.0191741 prot_P05201 => L-Cysteic Acid + 2-Oxoglutarate  (cytoplasm)
   Genes: Got1

4. 3-sulfino-alanine transaminase (irreversible), EC 2.6.1.1
   3-Sulfino-L-Alanine + 2-Oxoglutarate + H+ + 0.0398965 prot_P05201 => 3-Sulfinopyruvate + L-Glutamate  (cytoplasm)
   Genes: Got1

5. 3-sulfinopyruvate hydrolase (spotaneous reaction), EC 3.13.1
   3-Sulfinopyruvate + H2O + 0.912804 prot_standard => H+ + Pyruvate + Sulfite  (cytoplasm)

6. Methionine Transaminase
   L-Methionine + 0.912804 prot_standard + Pyruvate => 4-Methyl-Thio-Oxo-Butyrate + L-Alanine  (cytoplasm)

7. Methionine Decarboxylase
   4-Methyl-Thio-Oxo-Butyrate + H+ + 0.912804 prot_standard => 3-Methyl-Thio-Propionate + CO2  (cytoplasm)

8. Methionine Transaminase (reversible)
   4-Methyl-Thio-Oxo-Butyrate + L-Alanine + 0.912804 prot_standard => L-Methionine + Pyruvate  (cytoplasm)

9. Methionine adenosyltransferase, EC 2.5.1.6
   ATP + H2O + L-Methionine + 5.65598 prot_A0A286YCQ9 => S-Adenosyl-L-Methionine + Orthophosphate + Diphosphate  (cytoplasm)
   Genes: Mat1a

10. Histamine N-Methyltransferase
   S-Adenosyl-L-Methionine + 0.669391 prot_A2AQK4 + 5,6,7,8-Tetrahydrofolate => 5-Methyltetrahydrofolate + S-Adenosyl-L-Homocysteine  (cytoplasm)
   Genes: Hnmt

11. Methionine synthase, EC 2.1.1.13
   5-Methyltetrahydrofolate + L-Homocysteine + 1.86106 prot_A0A1Y7VM88 => H+ + L-Methionine + 5,6,7,8-Tetrahydrofolate  (cytoplasm)
   Genes: Mtr

12. Methionine adenosyltransferase, EC 2.5.1.6
   ATP + H2O + L-Methionine + 230.844 prot_A0A0U1RPH4 + 422.583 prot_E0CYU5 => S-Adenosyl-L-Methionine + Orthophosphate + Diphosphate  (cytoplasm)
   Genes: Mat2b and Mat2a

13. L-Methionine oxidase, EC 1.4.3.2
   H2O + L-Methionine + Oxygen => 2-Keto-4-Methylthiobutyrate + Hydrogen Peroxide + Ammonium  (cytoplasm)
   Genes: Il4i1b

14. 2-keto-4-methylthiobutyrate transamination, EC 2.6.1.5, 2.6.1.57
   2-Keto-4-Methylthiobutyrate + L-Glutamate + 0.912804 prot_standard => 2-Oxoglutarate + L-Methionine  (cytoplasm)

15. Cysteine transaminase, EC 2.6.1.1, 2.6.1.3
   2-Oxoglutarate + L-Cysteine + 0.0398965 prot_P05201 => L-Glutamate + 3-Mercaptopyruvate  (cytoplasm)
   Genes: Got1

16. Cysteine transaminase (reversible), EC 2.6.1.1, 2.6.1.3
   L-Glutamate + 3-Mercaptopyruvate + 0.0191741 prot_P05201 => 2-Oxoglutarate + L-Cysteine  (cytoplasm)
   Genes: Got1

17. 2-keto-4-methylthiobutyrate transamination (reversible), EC 2.6.1.5, 2.6.1.57
   2-Oxoglutarate + L-Methionine + 0.912804 prot_standard => 2-Keto-4-Methylthiobutyrate + L-Glutamate  (cytoplasm)

18. Glutathione:cystine oxidoreductase (reversible), EC 1.8.4.4
   2 L-Cysteine + Glutathione Disulfide (Oxidized Glutathione) + 0.912804 prot_standard => L-Cystine + 2 Reduced Glutathione  (cytoplasm)

19. Glutathione:cystine oxidoreductase, EC 1.8.4.4
   L-Cystine + 2 Reduced Glutathione + 0.912804 prot_standard => 2 L-Cysteine + Glutathione Disulfide (Oxidized Glutathione)  (cytoplasm)

20. L-Cysteine:NAD+ Oxidoreductase;
   2 L-Cysteine + NAD+ + 0.912804 prot_standard => L-Cystine + H+ + NADH  (cytoplasm)

21. NADPH:CoA-glutathione oxidoreductase EC:1.8.1.9 (reversible), EC 1.8.1.10
   L-Cystine + H+ + NADPH + 0.458209 prot_A0A0M3HEP9 => 2 L-Cysteine + NADP+  (cytoplasm)
   Genes: Txnrd2

22. 3-mercaptolactate:cysteine reductase
   L-Cysteine + 3-Mercaptolactate + NAD+ + 0.912804 prot_standard => H+ + 3-Mercaptolactate-Cysteine Disulfide + NADH  (cytoplasm)

23. Formation of sulfocysteine
   L-Cysteine + H+ + 0.912804 prot_standard + Sulfite => S-Sulfo-L-Cysteine  (cytoplasm)

24. Formation of sulfocysteine (reversible)
   0.912804 prot_standard + S-Sulfo-L-Cysteine => L-Cysteine + H+ + Sulfite  (cytoplasm)

25. NADPH:CoA-glutathione oxidoreductase EC:1.8.1.9, EC 1.8.1.10
   2 L-Cysteine + NADP+ + 0.993156 prot_A0A0M3HEP9 => L-Cystine + H+ + NADPH  (cytoplasm)
   Genes: Txnrd2

26. NADPH:CoA-glutathione oxidoreductase EC:1.8.1.9 (reversible), EC 1.8.1.10
   L-Cystine + H+ + NADPH + 0.812397 prot_A0A1W2P6U1 => 2 L-Cysteine + NADP+  (cytoplasm)
   Genes: Txnrd1

27. NADPH:CoA-glutathione oxidoreductase EC:1.8.1.9, EC 1.8.1.10
   2 L-Cysteine + NADP+ + 3.01147 prot_A0A1W2P6U1 => L-Cystine + H+ + NADPH  (cytoplasm)
   Genes: Txnrd1

28. L-Cysteine L-homocysteine-lyase (deaminating) Cysteine metabolism EC:4.4.1.1
   L-Cysteine + H2O + 18.0626 prot_Q8VCN5 => Hydrosulfide + H+ + Ammonium + Pyruvate  (cytoplasm)
   Genes: Cth

29. L-Cysteine L-homocysteine-lyase (deaminating) Cysteine metabolism EC:4.4.1.1 (reversible)
   Hydrosulfide + H+ + Ammonium + 1.61359 prot_Q8VCN5 + Pyruvate => L-Cysteine + H2O  (cytoplasm)
   Genes: Cth

30. L-Serine hydro-lyase (adding homocysteine) Glycine, serine and threonine metabolism EC:4.2.1.22
   Hydrosulfide + H+ + 1.75313 prot_A0A494BB97 + L-Serine => L-Cysteine + H2O  (cytoplasm)
   Genes: Cbs

31. 3-Mercaptopyruvate:Cyanide Sulfurtransferase
   3-Mercaptopyruvate + 0.367744 prot_Q99J99 + Sulfite => Pyruvate + Thiosulfate  (cytoplasm)
   Genes: Mpst

32. 3-Mercaptopyruvate:Cyanide Sulfurtransferase
   3-Mercaptopyruvate + 0.751924 prot_Q545S0 + Sulfite => Pyruvate + Thiosulfate  (cytoplasm)
   Genes: Tst

33. Sulfite oxidase, EC 1.8.2.1
   2 Ferricytochrome C [mitochondrion] + H2O [cytoplasm] + 0.600593 prot_Q8R086 [cytoplasm] + Sulfite [cytoplasm] => 2 Ferrocytochrome C [mitochondrion] + 2 H+ [cytoplasm] + Sulfate [cytoplasm]
   Genes: Suox

34. 3-Mercaptopyruvate:cyanide sulfurtransferase Cysteine metabolism EC:2.8.1.2
   H+ + 3-Mercaptopyruvate + 0.367744 prot_Q99J99 + Sulfite => Thiosulfate + Pyruvate  (cytoplasm)
   Genes: Mpst

35. 3-Mercaptopyruvate:cyanide sulfurtransferase Cysteine metabolism EC:2.8.1.2
   H+ + 3-Mercaptopyruvate + 0.751924 prot_Q545S0 + Sulfite => Thiosulfate + Pyruvate  (cytoplasm)
   Genes: Tst

36. Formation of Homocystine (reversible)
   Glutathione Disulfide (Oxidized Glutathione) + 2 L-Homocysteine + 0.912804 prot_standard => L-Homocystine + 2 Reduced Glutathione  (cytoplasm)

37. Formation of Homocystine
   L-Homocystine + 2 Reduced Glutathione + 0.912804 prot_standard => Glutathione Disulfide (Oxidized Glutathione) + 2 L-Homocysteine  (cytoplasm)

38. Adenosylhomocysteinase (reversible), EC 3.3.1.1
   Adenosine + L-Homocysteine + 2.03939 prot_Q3TF14 => S-Adenosyl-L-Homocysteine + H2O  (cytoplasm)
   Genes: Ahcy

39. Adenosylhomocysteinase, EC 3.3.1.1
   S-Adenosyl-L-Homocysteine + H2O + 4.69158 prot_Q3TF14 => Adenosine + L-Homocysteine  (cytoplasm)
   Genes: Ahcy

40. Adenosylhomocysteinase (reversible), EC 3.3.1.1
   Adenosine + L-Homocysteine + 1.89924 prot_D3Z2Q0 => S-Adenosyl-L-Homocysteine + H2O  (cytoplasm)
   Genes: Ahcyl1

41. Adenosylhomocysteinase, EC 3.3.1.1
   S-Adenosyl-L-Homocysteine + H2O + 34.5369 prot_D3Z2Q0 => Adenosine + L-Homocysteine  (cytoplasm)
   Genes: Ahcyl1

42. Cystathionine beta synthase, EC 4.2.1.22
   L-Homocysteine + 20.1244 prot_A0A494BB97 + L-Serine => L-Cystathionine + H2O  (cytoplasm)
   Genes: Cbs

43. Cystathionine g lyase, EC 4.4.1.1
   L-Cystathionine + H2O + 1.61359 prot_Q8VCN5 => 2-Oxobutanoate + L-Cysteine + Ammonium  (cytoplasm)
   Genes: Cth

44. Arylesterase (reversible), EC 3.4.22.40
   H+ + L-Homocysteine + 0.912804 prot_standard => Homocysteine Thiolactone + H2O  (cytoplasm)

45. Arylesterase, EC 3.4.22.40
   Homocysteine Thiolactone + H2O + 0.912804 prot_standard => H+ + L-Homocysteine  (cytoplasm)

46. S-Adenosyl-L-Methionine:Sarcosine N-Methyltransferase
   S-Adenosyl-L-Homocysteine + N,N-Dimethylglycine + H+ + 3.12709 prot_A2AH52 => S-Adenosyl-L-Methionine + Sarcosine  (cytoplasm)
   Genes: Sardh

47. S-Adenosyl-L-Methionine:Sarcosine N-Methyltransferase
   S-Adenosyl-L-Homocysteine + N,N-Dimethylglycine + H+ + 90.025 prot_Q5EBH4 => S-Adenosyl-L-Methionine + Sarcosine  (cytoplasm)
   Genes: Dmgdh

48. 3-Mercaptolactate:NAD+ oxidoreductase irreversible, EC 1.1.1.27
   H+ + 3-Mercaptopyruvate + NADH + 0.0422433 prot_Q8BVP2 => 3-Mercaptolactate + NAD+  (cytoplasm)
   Genes: Ldhal6b

49. 3-Mercaptolactate:NAD+ oxidoreductase irreversible (reversible), EC 1.1.1.27
   3-Mercaptolactate + NAD+ + 0.0422433 prot_Q8BVP2 => H+ + 3-Mercaptopyruvate + NADH  (cytoplasm)
   Genes: Ldhal6b

50. 3-Mercaptolactate:NAD+ oxidoreductase irreversible, EC 1.1.1.27
   H+ + 3-Mercaptopyruvate + NADH + 0.0212487 prot_A0A0N4SVV8 + 0.0221931 prot_A0A1B0GQX5 => 3-Mercaptolactate + NAD+  (cytoplasm)
   Genes: Ldhb and Ldha

51. 3-Mercaptolactate:NAD+ oxidoreductase irreversible (reversible), EC 1.1.1.27
   3-Mercaptolactate + NAD+ + 0.0212487 prot_A0A0N4SVV8 + 0.0221931 prot_A0A1B0GQX5 => H+ + 3-Mercaptopyruvate + NADH  (cytoplasm)
   Genes: Ldhb and Ldha

52. 3-Mercaptolactate:NAD+ oxidoreductase irreversible, EC 1.1.1.27
   H+ + 3-Mercaptopyruvate + NADH + 0.0249425 prot_A0A140LHE8 => 3-Mercaptolactate + NAD+  (cytoplasm)
   Genes: Uevld

53. 3-Mercaptolactate:NAD+ oxidoreductase irreversible (reversible), EC 1.1.1.27
   3-Mercaptolactate + NAD+ + 0.788184 prot_A0A140LHE8 => H+ + 3-Mercaptopyruvate + NADH  (cytoplasm)
   Genes: Uevld

54. 3-Mercaptolactate:NAD+ oxidoreductase irreversible, EC 1.1.1.27
   H+ + 3-Mercaptopyruvate + NADH + 0.0252944 prot_D3YVR7 => 3-Mercaptolactate + NAD+  (cytoplasm)
   Genes: Ldhc

55. 3-Mercaptolactate:NAD+ oxidoreductase irreversible (reversible), EC 1.1.1.27
   3-Mercaptolactate + NAD+ + 0.0252944 prot_D3YVR7 => H+ + 3-Mercaptopyruvate + NADH  (cytoplasm)
   Genes: Ldhc

56. 3-Mercaptolactate:NAD+ oxidoreductase irreversible, EC 1.1.1.27
   H+ + 3-Mercaptopyruvate + NADH + 0.0212487 prot_A0A0N4SVV8 => 3-Mercaptolactate + NAD+  (cytoplasm)
   Genes: Ldhb

57. 3-Mercaptolactate:NAD+ oxidoreductase irreversible (reversible), EC 1.1.1.27
   3-Mercaptolactate + NAD+ + 0.0212487 prot_A0A0N4SVV8 => H+ + 3-Mercaptopyruvate + NADH  (cytoplasm)
   Genes: Ldhb

58. 3-Mercaptolactate:NAD+ oxidoreductase irreversible, EC 1.1.1.27
   H+ + 3-Mercaptopyruvate + NADH + 0.0221931 prot_A0A1B0GQX5 => 3-Mercaptolactate + NAD+  (cytoplasm)
   Genes: Ldha

59. 3-Mercaptolactate:NAD+ oxidoreductase irreversible (reversible), EC 1.1.1.27
   3-Mercaptolactate + NAD+ + 0.0221931 prot_A0A1B0GQX5 => H+ + 3-Mercaptopyruvate + NADH  (cytoplasm)
   Genes: Ldha

60. 3-mercaptopyruvate sulfurtransferase, EC 2.8.1.2
   Hydrogen Cyanide + 3-Mercaptopyruvate + 0.367744 prot_Q99J99 => H+ + Pyruvate + Thiocyanate  (cytoplasm)
   Genes: Mpst

61. L-Methionine oxidase, EC 1.4.3.2
   H2O + L-Methionine + Oxygen + 2.13745 prot_A0A0R4J0C2 => 2-Keto-4-Methylthiobutyrate + Hydrogen Peroxide + Ammonium  (cytoplasm)
   Genes: Il4i1

62. N-Acyl-Aliphatic-L-Amino Acid Amidohydrolase (reversible), EC 3.5.1.14
   Acetate + L-Methionine + 0.0454111 prot_A0A087WPV3 => N-Acetylmethionine + H2O  (cytoplasm)
   Genes: Acy1

63. N-Acyl-Aliphatic-L-Amino Acid Amidohydrolase, EC 3.5.1.14
   N-Acetylmethionine + H2O + 0.53901 prot_A0A087WPV3 => Acetate + L-Methionine  (cytoplasm)
   Genes: Acy1

64. L-sulfolactate dehydrogenase (NAD+) (reversible), EC 1.1.1.310
   3-Sulfonatopyruvate + H+ + NADH + 0.0287334 prot_A0A5F8MPN8 => NAD+ + (S)-3-Sulfonatolactate  (cytoplasm)
   Genes: Mdh1

65. L-sulfolactate transport (cytosol to extracellular)
   (S)-3-Sulfonatolactate [cytoplasm] => (S)-3-Sulfonatolactate [extracellular]

66. L-sulfolactate dehydrogenase (NAD+), EC 1.1.1.310
   NAD+ + 0.0287334 prot_A0A5F8MPN8 + (S)-3-Sulfonatolactate => 3-Sulfonatopyruvate + H+ + NADH  (cytoplasm)
   Genes: Mdh1

67. L-sulfolactate dehydrogenase (NAD+) (reversible), EC 1.1.1.310
   3-Sulfonatopyruvate + H+ + NADH + 0.103932 prot_Q5F204 => NAD+ + (S)-3-Sulfonatolactate  (cytoplasm)
   Genes: Mdh1b

68. L-sulfolactate dehydrogenase (NAD+), EC 1.1.1.310
   NAD+ + 0.3821 prot_Q5F204 + (S)-3-Sulfonatolactate => 3-Sulfonatopyruvate + H+ + NADH  (cytoplasm)
   Genes: Mdh1b

69. 3-sulfino-alanine transaminase (irreversible), mitochondrial, EC 2.6.1.1
   3-Sulfino-L-Alanine [mitochondrion] + 2-Oxoglutarate [mitochondrion] + H+ [mitochondrion] + 24.8485 prot_P05202 [cytoplasm] => 3-Sulfinopyruvate [mitochondrion] + L-Glutamate [mitochondrion]
   Genes: Got2

70. 3-sulfinopyruvate hydrolase (spotaneous reaction), mitochondrial, EC 3.13.1
   3-Sulfinopyruvate [mitochondrion] + H2O [mitochondrion] + 0.912804 prot_standard [cytoplasm] => H+ [mitochondrion] + Pyruvate [mitochondrion] + Sulfite [mitochondrion]

71. Sulfite:oxygen oxidoreductase Sulfur metabolism EC:1.8.3.1
   H2O [mitochondrion] + Oxygen [mitochondrion] + 0.600593 prot_Q8R086 [cytoplasm] + Sulfite [mitochondrion] => Hydrogen Peroxide [mitochondrion] + Sulfate [mitochondrion]
   Genes: Suox

72. Acireductone Synthase (Homo Sapiens)
   2,3-Diketo-5-Methylthio-1-Phosphopentane + H2O + 0.912804 prot_standard => 1,2-Dihydroxy-5-(Methylthio)Pent-1-En-3-One + H+ + Orthophosphate  (cytoplasm)

73. Acireductone dioxygenase, EC 1.13.11.54
   1,2-Dihydroxy-5-(Methylthio)Pent-1-En-3-One + Oxygen + 0.912804 prot_standard => 2-Keto-4-Methylthiobutyrate + Formate + H+  (cytoplasm)

74. 5- (Methylthio)-2, 3-Dioxopentyl-Phosphate Phosphohydrolase (Isomerizing)
   2,3-Diketo-5-Methylthio-1-Phosphopentane + H2O + 0.802064 prot_Q8BGB7 => 1,2-Dihydroxy-5-(Methylthio)Pent-1-En-3-One + Orthophosphate  (cytoplasm)
   Genes: Enoph1

75. 1, 2-Dihydroxy-5- (Methylthio)Pent-1-En-3-One:Oxygen Oxidoreductase (Formate-Forming)
   1,2-Dihydroxy-5-(Methylthio)Pent-1-En-3-One + Oxygen + 0.0119578 prot_Q99JT9 => 2-Keto-4-Methylthiobutyrate + Formate + 2 H+  (cytoplasm)
   Genes: Adi1

76. Hypotaurine Oxidase, Extracellular
   2 Hypotaurine [extracellular] + Oxygen [extracellular] + 0.912804 prot_standard [cytoplasm] => 2 Taurine [extracellular]

77. L-serine deaminase, EC 4.3.1.15, 4.3.1.17, 4.3.1.19
   0.743194 prot_D3Z221 + L-Serine => Ammonium + Pyruvate  (cytoplasm)
   Genes: Sds

78. Putrescine:oxygen oxidoreductase (deaminating) Urea cycle and metabolism of amino groups EC:1.4.3.6, EC 1.4.3.10, 1.4.3.22
   H2O [extracellular] + Oxygen [extracellular] + 7.87251 prot_A0A0N4SUP5 [cytoplasm] + Putrescine [extracellular] => 4-Aminobutanal [extracellular] + Hydrogen Peroxide [extracellular] + Ammonium [extracellular]
   Genes: Aoc1

79. Amino-Acid N-Acetyltransferase, EC 2.3.1.1
   Acetyl Coenzyme A [mitochondrion] + L-Methionine [mitochondrion] + 20.4733 prot_Q8R4H7 [cytoplasm] => N-Acetylmethionine [mitochondrion] + CoA [mitochondrion] + H+ [mitochondrion]
   Genes: Nags

80. Amino-Acid N-Acetyltransferase (reversible), EC 2.3.1.1
   N-Acetylmethionine [mitochondrion] + CoA [mitochondrion] + H+ [mitochondrion] + 20.4733 prot_Q8R4H7 [cytoplasm] => Acetyl Coenzyme A [mitochondrion] + L-Methionine [mitochondrion]
   Genes: Nags

81. Amino-Acid N-Acetyltransferase
   Acetyl Coenzyme A [mitochondrion] + L-Cysteine [mitochondrion] + 20.4733 prot_Q8R4H7 [cytoplasm] => N-Acetyl-L-Cysteine [mitochondrion] + CoA [mitochondrion] + H+ [mitochondrion]
   Genes: Nags

82. Amino-Acid N-Acetyltransferase (reversible)
   N-Acetyl-L-Cysteine [mitochondrion] + CoA [mitochondrion] + H+ [mitochondrion] + 20.4733 prot_Q8R4H7 [cytoplasm] => Acetyl Coenzyme A [mitochondrion] + L-Cysteine [mitochondrion]
   Genes: Nags

Subsystem: Methionine and cysteine metabolism